Fig3A_workspace (cristalzucsd/Achromobacter_xylosoxidans): Inorganic polyphosphates metabolism
Organism: Achromobacter
3 reactions and 2 genes.
The model file names no subsystems; reactions are grouped by the subsystem or pathway that their identifiers have in BiGG, VMH, KEGG or MetaCyc, so a group may be only a fragment of its pathway.

1. Inorganic diphosphatase (R_IDPh_1)
   H2O + Diphosphate => H+ + 2 Phosphate  (cytosol)
   Genes: G_fig_222_273_peg_1720 [fig_222_273_peg_1720]

2. Polyphosphate utilization  GDP dependent (R_PPK50_B)
   47 GDP + Polyphosphate 50 => 47 GTP + Inorganic triphosphate  (cytosol)
   Genes: G_fig_222_273_peg_4762 [fig_222_273_peg_4762]

3. Polyphosphate kinase  PolyP synthesis (R_PPK50r)
   47 ATP + Inorganic triphosphate <=> 47 ADP + Polyphosphate 50  (cytosol)
   Genes: G_fig_222_273_peg_4762 [fig_222_273_peg_4762]